Riboflavin metabolism in Companilactobacillus mindensis
Subsystem of Lactobacillus mindensis DSM 14500 (Tjmoutinho/Lactobacillus), a genome-scale metabolic model of Companilactobacillus mindensis. It holds 3 reactions and 2 genes.
The model file names no subsystems; reactions are grouped by the subsystem or pathway that their identifiers have in BiGG, VMH, KEGG or MetaCyc, so a group may be only a fragment of its pathway.

reaction | equation | compartment | EC | gene rule | PMID
ATP:riboflavin 5'-phosphotransferase | ATP + Riboflavin <-> ADP + FMN + H+ | cytosol | 2.7.1.26 | 1423770_._3_._peg_._907 and 1423770_._3_._peg_._907 | -
ATP:FMN adenylyltransferase | ATP + FMN -> PPi + FAD | cytosol | 2.7.7.2 | 1423770_._3_._peg_._907 and 1423770_._3_._peg_._907 | -
2,5-Diamino-6-hydroxy-4-(5-phosphoribosylamino)-pyrimidine 2-aminohydrolase | H2O + H+ + 2,5-Diamino-6-(5'-phosphoribosylamino)-4-pyrimidineone -> NH3 + 5-Amino-6--5-phosphoribosylaminouracil | cytosol | 3.5.4.26 | 1423770_._3_._peg_._976 | -

Genes: 1423770_._3_._peg_._907, 1423770_._3_._peg_._976